Path2Models BMID000000142610: beta-Alanine metabolism
Organism: Salmonella enterica subsp. enterica serovar Typhimurium str. U288
9 reactions and 13 genes.
The model assigns no subsystems; reactions are grouped by the KEGG pathway of their KEGG reaction, so a group may be only a fragment of its pathway. Arrows are two-way because the pipeline did not curate directions.

1. S-adenosylmethioninamine:spermidine 3-aminopropyltransferase, EC 2.5.1.16, 2.5.1.22
   H(+) + 5'-S-methyl-5'-thioadenosine + spermine(4+) <=> spermidine(3+) + S-adenosylmethioninaminium  (intracellular)
   Genes: STU288_00840

2. 3-Hydroxypropionyl-CoA hydro-lyase, EC 4.2.1.116, 4.2.1.17
   H2O + acryloyl-CoA(4-) <=> 3-hydroxypropanoyl-CoA(4-)  (intracellular)
   Genes: STU288_08325 or STU288_20080 or MetaCyc_GH9O_3218_MONOMER

3. (R)-Pantoate:beta-alanine ligase (AMP-forming), EC 6.3.2.1
   H(+) + diphosphate(3-) + AMP + (R)-pantothenate <=> beta-alanine zwitterion + ATP + (R)-pantoate  (intracellular)
   Genes: STU288_00915 or MetaCyc_GH9O_222_MONOMER

4. L-aspartate 1-carboxy-lyase (beta-alanine-forming), EC 4.1.1.11, 4.1.1.15
   H(+) + L-aspartate(1-) <=> CO(2) + beta-alanine zwitterion  (intracellular)
   Genes: STU288_00910 or MetaCyc_GH9O_221_MONOMER

5. beta-alanine:2-oxoglutarate aminotransferase, EC 2.6.1.19, 2.6.1.55
   3-oxopropanoate + L-glutamate <=> beta-alanine zwitterion + 2-oxoglutarate  (intracellular)
   Genes: MetaCyc_GH9O_3460_MONOMER

6. 3-Oxopropanoate:NAD+ oxidoreductase (decarboxylating, CoA-acetylating), EC 1.2.1.-, 1.2.1.18, 1.2.1.27
   CoA + 3-oxopropanoate + NAD(+) <=> NADH(2-) + CO(2) + acetyl-CoA(4-)  (intracellular)
   Genes: STU288_22180

7. 3-Oxopropanoate:NADP+ oxidoreductase (decarboxylating, CoA-acetylating), EC 1.2.1.-, 1.2.1.18
   CO(2) + acetyl-CoA(4-) + NADPH <=> CoA + 3-oxopropanoate + NADP(+)  (intracellular)
   Genes: STU288_22180

8. 4-aminobutanal:NAD+ 1-oxidoreductase, EC 1.2.1.-, 1.2.1.19, 1.2.1.3
   H2O + 4-ammoniobutanal + NAD(+) <=> 2 H(+) + NADH(2-) + 4-aminobutanoate  (intracellular)
   Genes: STU288_04335 or MetaCyc_GH9O_1685_MONOMER

9. 5,6-Dihydrouracil:NAD+ oxidoreductase, EC 1.3.1.1
   H(+) + NADH(2-) + uracil <=> 5,6-dihydrouracil + NAD(+)  (intracellular)
   Genes: MetaCyc_GH9O_827_MONOMER

Genes: STU288_04335, MetaCyc_GH9O_1685_MONOMER, STU288_00840, STU288_08325, STU288_20080, MetaCyc_GH9O_3218_MONOMER, STU288_22180, STU288_00915, MetaCyc_GH9O_222_MONOMER, STU288_00910, MetaCyc_GH9O_221_MONOMER, MetaCyc_GH9O_827_MONOMER, MetaCyc_GH9O_3460_MONOMER